# Cardiolipin Biosynthesis CL(22:6(4Z,7Z,10Z,13Z,16Z,19Z)/22:5(7Z,10Z,13Z,16Z,19Z)/14:0/20:4(5Z,8Z,11Z,14Z)) (SMP0342368)

Organism: Mus musculus
Category: Metabolite Pathway / Metabolic

## Description
Cardiolipin (CL) is an important component of the inner mitochondrial membrane where it constitutes about 20% of the total lipid composition. It is essential for the optimal function of numerous enzymes that are involved in mitochondrial energy metabolism (Wikipedia). Cardiolipin biosynthesis occurs mainly in the mitochondria, but there also exists an alternative synthesis route for CDP-diacylglycerol that takes place in the endoplasmic reticulum. This second route may supplement this pathway. All membrane-localized enzymes are coloured dark green in the image. First, dihydroxyacetone phosphate (or glycerone phosphate) from glycolysis is used by the cytosolic enzyme glycerol-3-phosphate dehydrogenase [NAD(+)] to synthesize sn-glycerol 3-phosphate. Second, the mitochondrial outer membrane enzyme glycerol-3-phosphate acyltransferase esterifies an acyl-group to the sn-1 position of sn-glycerol 3-phosphate to form 1-acyl-sn-glycerol 3-phosphate (lysophosphatidic acid or LPA). Third, the enzyme 1-acyl-sn-glycerol-3-phosphate acyltransferase converts LPA into phosphatidic acid (PA or 1,2-diacyl-sn-glycerol 3-phosphate) by esterifying an acyl-group to the sn-2 position of the glycerol backbone. PA is then transferred to the inner mitochondrial membrane to continue cardiolipin synthesis. Fourth, magnesium-dependent phosphatidate cytidylyltransferase catalyzes the conversion of PA into CDP-diacylglycerol. Fifth, CDP-diacylglycerol--glycerol-3-phosphate 3-phosphatidyltransferase synthesizes phosphatidylglycerophosphate (PGP). Sixth, phosphatidylglycerophosphatase and protein-tyrosine phosphatase dephosphorylates PGP to form phosphatidylglycerol (PG). Last, cardiolipin synthase catalyzes the synthesis of cardiolipin by transferring a phosphatidyl group from a second CDP-diacylglycerol to PG. It requires a divalent metal cation cofactor.

## Reactions among these elements
1. Dihydroxyacetone phosphate + NADH => Glycerol 3-phosphate + NAD; catalyst: Glycerol-3-phosphate dehydrogenase [NAD(+)], cytoplasmic (Gpd1)
2. Docosahexaenoyl-CoA + Glycerol 3-phosphate => Coenzyme A + LysoPA(22:6(4Z,7Z,10Z,13Z,16Z,19Z)/0:0); catalyst: Glycerol-3-phosphate acyltransferase (Gpam)
3. LysoPA(22:6(4Z,7Z,10Z,13Z,16Z,19Z)/0:0) + Clupanodonoyl-CoA => PA(22:6(4Z,7Z,10Z,13Z,16Z,19Z)/22:5(7Z,10Z,13Z,16Z,19Z)) + Coenzyme A; catalyst: 1-Acyl-sn-glycerol-3-phosphate acyltransferase epsilon (Agpat5)
4. Cytidine triphosphate + PA(22:6(4Z,7Z,10Z,13Z,16Z,19Z)/22:5(7Z,10Z,13Z,16Z,19Z)) => Pyrophosphate + CDP-DG(22:6(4Z,7Z,10Z,13Z,16Z,19Z)/22:5(7Z,10Z,13Z,16Z,19Z)); catalyst: Phosphatidate cytidylyltransferase 2 (Cds2)
5. CDP-DG(22:6(4Z,7Z,10Z,13Z,16Z,19Z)/22:5(7Z,10Z,13Z,16Z,19Z)) + Glycerol 3-phosphate => PGP(22:6(4Z,7Z,10Z,13Z,16Z,19Z)/22:5(7Z,10Z,13Z,16Z,19Z)) + Cytidine monophosphate; catalyst: CDP-diacylglycerol--glycerol-3-phosphate 3-phosphatidyltransferase, mitochondrial (Pgs1)

## Proteins
Glycerol-3-phosphate dehydrogenase [NAD(+)], cytoplasmic (Gpd1, P13707); Glycerol-3-phosphate dehydrogenase [NAD(+)], cytoplasmic (Gpd1, Q5DTS5); 1-Acyl-sn-glycerol-3-phosphate acyltransferase epsilon (Agpat5, Q9D1E8); 1-acyl-sn-glycerol-3-phosphate acyltransferase epsilon (Agpat5, Q8CGN6); Phosphatidate cytidylyltransferase 2 (Cds2, Q99L43); Phosphatidate cytidylyltransferase 2 (Cds2, Q6NSU1); CDP-diacylglycerol--glycerol-3-phosphate 3-phosphatidyltransferase, mitochondrial (Pgs1, Q8BHF7); CDP-diacylglycerol--glycerol-3-phosphate 3-phosphatidyltransferase, mitochondrial (Pgs1, Q8R4R7); Phosphatidylglycerophosphatase and protein-tyrosine phosphatase 1 (Ptpmt1, Q66GT5); Phosphatidylglycerophosphatase and protein-tyrosine phosphatase 1 (Ptpmt1, Q9D622); Glycerol-3-phosphate acyltransferase; Cardiolipin synthase

## Genes in the diagram
Gpam, Crls1

## Metabolites
CDP-DG(14:0/20:4(5Z,8Z,11Z,14Z)); CDP-DG(22:6(4Z,7Z,10Z,13Z,16Z,19Z)/22:5(7Z,10Z,13Z,16Z,19Z)); Clupanodonoyl-CoA; Coenzyme A; Cytidine monophosphate; Cytidine triphosphate; Dihydroxyacetone phosphate; Docosahexaenoyl-CoA; Glycerol 3-phosphate; Hydrogen Ion; LysoPA(22:6(4Z,7Z,10Z,13Z,16Z,19Z)/0:0); NAD; NADH; PA(22:6(4Z,7Z,10Z,13Z,16Z,19Z)/22:5(7Z,10Z,13Z,16Z,19Z)); PG(16:0/16:0); PGP(22:6(4Z,7Z,10Z,13Z,16Z,19Z)/22:5(7Z,10Z,13Z,16Z,19Z)); Phosphate; Pyrophosphate; Water

## References
PMID 3027100, PMID 3755721, PMID 3015943, PMID 1721057, PMID 16682971, PMID 16141072